Pathway: Microbial metabolism in diverse environments - Aquabacterium olei (part 1 of 2)
KEGG pathway aon01120
Organism: Aquabacterium olei (Prokaryotes > Bacteria > Betaproteobacteria > Aquabacterium)
The steps and any description are KEGG's general ones. This genome's genes are matched to them by orthology.
Class: Pathway map

[Reductive pentose phosphate cycle (Calvin cycle) (module M00165, complete in this genome)]
1. CO2 + D-Ribulose 1,5-bisphosphate <=> 3-Phospho-D-glycerate. D-Ribulose 1,5-bisphosphate + CO2 + H2O <=> 2 3-Phospho-D-glycerate (R00024, EC 4.1.1.39). Catalysed by ribulose-bisphosphate carboxylase large chain: rbcL (DEH84_11950); ribulose-bisphosphate carboxylase small chain: DEH84_11945.
2. 3-Phospho-D-glycerate <=> 3-Phospho-D-glyceroyl phosphate. ATP + 3-Phospho-D-glycerate <=> ADP + 3-Phospho-D-glyceroyl phosphate (R01512, EC 2.7.2.3). Catalysed by phosphoglycerate kinase: pgk (DEH84_01320).
3. 3-Phospho-D-glyceroyl phosphate <=> D-Glyceraldehyde 3-phosphate. D-Glyceraldehyde 3-phosphate + Orthophosphate + NAD+ <=> 3-Phospho-D-glyceroyl phosphate + NADH + H+ (R01061, EC 1.2.1.12). Catalysed by glyceraldehyde 3-phosphate dehydrogenase (phosphorylating): gap (DEH84_02420).
4. D-Glyceraldehyde 3-phosphate <=> Glycerone phosphate (R01015, EC 5.3.1.1). Catalysed by triosephosphate isomerase (TIM): DEH84_11245.
5. D-Glyceraldehyde 3-phosphate + Glycerone phosphate <=> D-Fructose 1,6-bisphosphate. D-Fructose 1,6-bisphosphate <=> Glycerone phosphate + D-Glyceraldehyde 3-phosphate (R01068, EC 4.1.2.13). Catalysed by fructose-bisphosphate aldolase, class II: DEH84_01350.
6. D-Fructose 1,6-bisphosphate <=> D-Fructose 6-phosphate. D-Fructose 1,6-bisphosphate + H2O <=> D-Fructose 6-phosphate + Orthophosphate (R00762, EC 3.1.3.11). Catalysed by fructose-1,6-bisphosphatase I / sedoheptulose-1,7-bisphosphatase: DEH84_11935; fructose-1,6-bisphosphatase I: DEH84_12065.
7. D-Fructose 6-phosphate + D-Glyceraldehyde 3-phosphate <=> D-Erythrose 4-phosphate + D-Xylulose 5-phosphate (R01067, EC 2.2.1.1). Catalysed by transketolase: tkt (DEH84_02415).
8. D-Erythrose 4-phosphate + Glycerone phosphate <=> Sedoheptulose 1,7-bisphosphate. Sedoheptulose 1,7-bisphosphate <=> Glycerone phosphate + D-Erythrose 4-phosphate (R01829, EC 4.1.2.13). Catalysed by fructose-bisphosphate aldolase, class II: DEH84_01350.
9. From the product of step 7: D-Erythrose 4-phosphate + D-Fructose 6-phosphate <=> Sedoheptulose 7-phosphate + D-Glyceraldehyde 3-phosphate. Sedoheptulose 7-phosphate + D-Glyceraldehyde 3-phosphate <=> D-Erythrose 4-phosphate + D-Fructose 6-phosphate (R08575, EC 2.2.1.2). Catalysed by transaldolase: tal (DEH84_03450).
10. From the product of step 8: Sedoheptulose 1,7-bisphosphate <=> Sedoheptulose 7-phosphate. Sedoheptulose 1,7-bisphosphate + H2O <=> Sedoheptulose 7-phosphate + Orthophosphate (R01845, EC 3.1.3.11, 3.1.3.37). Catalysed by fructose-1,6-bisphosphatase I / sedoheptulose-1,7-bisphosphatase: DEH84_11935.
11. Sedoheptulose 7-phosphate + D-Glyceraldehyde 3-phosphate <=> D-Ribose 5-phosphate + D-Xylulose 5-phosphate (R01641, EC 2.2.1.1). Catalysed by transketolase: tkt.
12. D-Ribose 5-phosphate <=> D-Ribulose 5-phosphate (R01056, EC 5.3.1.6). Catalysed by ribose 5-phosphate isomerase A: DEH84_09030.
13. From the product of step 11: D-Xylulose 5-phosphate <=> D-Ribulose 5-phosphate. D-Ribulose 5-phosphate <=> D-Xylulose 5-phosphate (R01529, EC 5.1.3.1). Catalysed by ribulose-phosphate 3-epimerase: DEH84_00605.
14. D-Ribulose 5-phosphate <=> D-Ribulose 1,5-bisphosphate. ATP + D-Ribulose 5-phosphate <=> ADP + D-Ribulose 1,5-bisphosphate (R01523, EC 2.7.1.19). Catalysed by phosphoribulokinase: DEH84_11930.

[Benzoate degradation, benzoate => catechol / methylbenzoate => methylcatechol (module M00551, complete in this genome)]
1. Benzoate <=> (1R,6S)-1,6-Dihydroxycyclohexa-2,4-diene-1-carboxylate. Benzoate + NADH + H+ + Oxygen <=> (1R,6S)-1,6-Dihydroxycyclohexa-2,4-diene-1-carboxylate + NAD+ (R05621, EC 1.14.12.10). Catalysed by benzoate/toluate 1,2-dioxygenase subunit alpha: benA (DEH84_15060); benzoate/toluate 1,2-dioxygenase subunit beta: benB (DEH84_15065); benzoate/toluate 1,2-dioxygenase reductase component: DEH84_15070.
2. (1R,6S)-1,6-Dihydroxycyclohexa-2,4-diene-1-carboxylate <=> Catechol. (1R,6S)-1,6-Dihydroxycyclohexa-2,4-diene-1-carboxylate + NAD+ <=> Catechol + NADH + CO2 + H+ (R00813, EC 1.3.1.25). Catalysed by dihydroxycyclohexadiene carboxylate dehydrogenase: DEH84_15075.
3. New starting compound: Toluate <=> cis-1,2-Dihydroxy-4-methylcyclohexa-3,5-diene-1-carboxylate. Toluate + Oxygen + NADH + H+ <=> cis-1,2-Dihydroxy-4-methylcyclohexa-3,5-diene-1-carboxylate + NAD+ (R05290, EC 1.14.12.-). Catalysed by benzoate/toluate 1,2-dioxygenase subunit alpha: benA; benzoate/toluate 1,2-dioxygenase subunit beta: benB; benzoate/toluate 1,2-dioxygenase reductase component: DEH84_15070.
4. cis-1,2-Dihydroxy-4-methylcyclohexa-3,5-diene-1-carboxylate <=> 4-Methylcatechol. cis-1,2-Dihydroxy-4-methylcyclohexa-3,5-diene-1-carboxylate + NAD+ <=> 4-Methylcatechol + CO2 + NADH + H+ (R05292, EC 1.3.1.67). Catalysed by dihydroxycyclohexadiene carboxylate dehydrogenase: DEH84_15075.
5. New starting compound: o-Toluate <=> 1,2-Dihydroxy-6-methylcyclohexa-3,5-dienecarboxylate. o-Toluate + Oxygen + NADH + H+ <=> 1,2-Dihydroxy-6-methylcyclohexa-3,5-dienecarboxylate + NAD+ (R05428, EC 1.14.12.-). Catalysed by benzoate/toluate 1,2-dioxygenase subunit alpha: benA; benzoate/toluate 1,2-dioxygenase subunit beta: benB; benzoate/toluate 1,2-dioxygenase reductase component: DEH84_15070.
6. 1,2-Dihydroxy-6-methylcyclohexa-3,5-dienecarboxylate <=> 2,3-Dihydroxytoluene. 1,2-Dihydroxy-6-methylcyclohexa-3,5-dienecarboxylate + NAD+ <=> 2,3-Dihydroxytoluene + NADH + CO2 + H+ (R05314, EC 1.3.1.68). Catalysed by dihydroxycyclohexadiene carboxylate dehydrogenase: DEH84_15075.
7. New starting compound: m-Methylbenzoate <=> 1,6-Dihydroxy-5-methylcyclohexa-2,4-dienecarboxylate. m-Methylbenzoate + NADH + Oxygen + H+ <=> 1,6-Dihydroxy-5-methylcyclohexa-2,4-dienecarboxylate + NAD+ (R05665, EC 1.14.12.-). Catalysed by benzoate/toluate 1,2-dioxygenase subunit alpha: benA; benzoate/toluate 1,2-dioxygenase subunit beta: benB; benzoate/toluate 1,2-dioxygenase reductase component: DEH84_15070.
8. 1,6-Dihydroxy-5-methylcyclohexa-2,4-dienecarboxylate <=> 2,3-Dihydroxytoluene. 1,6-Dihydroxy-5-methylcyclohexa-2,4-dienecarboxylate + NAD+ <=> 2,3-Dihydroxytoluene + CO2 + NADH + H+ (R05309, EC 1.3.1.-). Catalysed by dihydroxycyclohexadiene carboxylate dehydrogenase: DEH84_15075.

[Methylcitrate cycle (module M00982, complete in this genome)]
1. Oxaloacetate + Propanoyl-CoA <=> 2-Methylcitrate. 2-Methylcitrate + CoA <=> Propanoyl-CoA + Oxaloacetate + H2O (R00931, EC 2.3.3.5). Catalysed by 2-methylcitrate synthase: DEH84_12305.
2. 2-Methylcitrate <=> 2-Methyl-trans-aconitate. 2-Methylcitrate <=> 2-Methyl-trans-aconitate + H2O (R11263, EC 4.2.1.117). Catalysed by 2-methylcitrate dehydratase (2-methyl-trans-aconitate forming): acnD (DEH84_12310).
3. 2-Methyl-trans-aconitate <=> (Z)-But-2-ene-1,2,3-tricarboxylate (R11264, EC 5.3.3.-). Catalysed by 2-methylaconitate isomerase: prpF (DEH84_12330).
4. (Z)-But-2-ene-1,2,3-tricarboxylate <=> (2S,3R)-3-Hydroxybutane-1,2,3-tricarboxylate. (2S,3R)-3-Hydroxybutane-1,2,3-tricarboxylate <=> (Z)-But-2-ene-1,2,3-tricarboxylate + H2O (R04425, EC 4.2.1.99). Catalysed by aconitate hydratase 2 / 2-methylisocitrate dehydratase: acnB (DEH84_12340); aconitate hydratase A / 2-methylisocitrate dehydratase: acnA (DEH84_12385).
5. (2S,3R)-3-Hydroxybutane-1,2,3-tricarboxylate <=> Succinate. (2S,3R)-3-Hydroxybutane-1,2,3-tricarboxylate <=> Pyruvate + Succinate (R00409, EC 4.1.3.30). Catalysed by isocitrate/methylisocitrate lyase: DEH84_10435; methylisocitrate lyase: DEH84_12300.
6. Succinate <=> Fumarate. Quinone + Succinate <=> Hydroquinone + Fumarate (R02164, EC 1.3.5.1). Catalysed by succinate dehydrogenase flavoprotein subunit: DEH84_12260; succinate dehydrogenase iron-sulfur subunit: sdhB (DEH84_12255); succinate dehydrogenase cytochrome b subunit: sdhC (DEH84_12270); succinate dehydrogenase membrane anchor subunit: sdhD (DEH84_12265).
7. Fumarate <=> (S)-Malate. (S)-Malate <=> Fumarate + H2O (R01082, EC 4.2.1.2). Catalysed by fumarate hydratase, class I: DEH84_11340; fumarate hydratase, class II: DEH84_03825.
8. (S)-Malate <=> Oxaloacetate. (S)-Malate + NAD+ <=> Oxaloacetate + NADH + H+ (R00342, EC 1.1.1.37). Catalysed by malate dehydrogenase: DEH84_12280.

[Denitrification, nitrate => nitrogen (module M00529, complete in this genome)]
1. Nitrate <=> Nitrite. Nitrite + Acceptor + H2O <=> Nitrate + Reduced acceptor (R00798, EC 1.7.99.-). Catalysed by nitrate reductase / nitrite oxidoreductase, alpha subunit: DEH84_18240; nitrate reductase / nitrite oxidoreductase, beta subunit: narH (DEH84_18245); assimilatory nitrate reductase catalytic subunit: DEH84_09955; nitrate reductase gamma subunit: narI (DEH84_18255); nitrate reductase (cytochrome): DEH84_08805; nitrate reductase (cytochrome), electron transfer subunit: DEH84_08800.
* Alternative to step 1: Nitrate => Nitrite. 2 Ferrocytochrome + Nitrate <=> 2 Ferricytochrome + Nitrite + H2O (R03071, EC 1.9.6.1). Catalysed by nitrate reductase (cytochrome): DEH84_08805.
2. Nitrite <=> Nitric oxide. Nitric oxide + H2O + Ferricytochrome c <=> Nitrite + Ferrocytochrome c + H+ (R00783, EC 1.7.2.1). Catalysed by nitrite reductase (NO-forming) / hydroxylamine reductase: DEH84_05430. Alternatively: Nitric oxide + H2O + Oxidized azurin <=> Nitrite + Reduced azurin + H+ (R00785, EC 1.7.2.1). Catalysed by nitrite reductase (NO-forming) / hydroxylamine reductase: DEH84_05430.
3. Nitric oxide <=> Nitrous oxide. 2 Nitric oxide + 2 Ferrocytochrome c + 2 H+ <=> Nitrous oxide + 2 Ferricytochrome c + H2O (R00294, EC 1.7.2.5). Catalysed by nitric oxide reductase subunit C: DEH84_05500, DEH84_18385; nitric oxide reductase subunit B: DEH84_05495, DEH84_18390.
4. Nitrous oxide <=> Nitrogen. Nitrogen + 2 Ferricytochrome c + H2O <=> Nitrous oxide + 2 Ferrocytochrome c + 2 H+ (R02804, EC 1.7.2.4). Catalysed by nitrous-oxide reductase: DEH84_05875.

[Benzoate degradation, cyclohexanecarboxylic acid =>pimeloyl-CoA (module M00540, complete in this genome)]
1. Cyclohexane-1-carboxylate <=> Cyclohexane-1-carbonyl-CoA. Cyclohexane-1-carboxylate + CoA + ATP <=> Cyclohexane-1-carbonyl-CoA + AMP + Diphosphate (R05620, EC 6.2.1.-). Catalysed by cyclohexanecarboxylate-CoA ligase: aliA (DEH84_15660).
2. Cyclohexane-1-carbonyl-CoA <=> Cyclohex-1-ene-1-carbonyl-CoA. Cyclohexane-1-carbonyl-CoA + Acceptor <=> Cyclohex-1-ene-1-carbonyl-CoA + Reduced acceptor (R05619, EC 1.3.-.-). Catalysed by cyclohexanecarboxyl-CoA dehydrogenase: aliB (DEH84_15665).
3. Cyclohex-1-ene-1-carbonyl-CoA <=> 2-Hydroxycyclohexane-1-carbonyl-CoA. Cyclohex-1-ene-1-carbonyl-CoA + H2O <=> 2-Hydroxycyclohexane-1-carbonyl-CoA (R05600, EC 4.2.1.-). Catalysed by cyclohex-1-ene-1-carboxyl-CoA hydratase: DEH84_15655.
4. 2-Hydroxycyclohexane-1-carbonyl-CoA <=> 2-Oxocyclohexane-1-carbonyl-CoA. 2-Hydroxycyclohexane-1-carbonyl-CoA + NAD+ <=> 2-Oxocyclohexane-1-carbonyl-CoA + NADH + H+ (R05582, EC 1.1.1.-). Catalysed by 2-hydroxycyclohexanecarboxyl-CoA dehydrogenase: badH (DEH84_15675).
5. 2-Oxocyclohexane-1-carbonyl-CoA <=> Pimeloyl-CoA. 2-Oxocyclohexane-1-carbonyl-CoA + H2O <=> Pimeloyl-CoA (R05592, EC 3.1.2.-). Catalysed by 2-ketocyclohexanecarboxyl-CoA hydrolase: badI (DEH84_15670).

[Entner-Doudoroff pathway, glucose-6P => glyceraldehyde-3P + pyruvate (module M00008, complete in this genome)]
1. beta-D-Glucose 6-phosphate <=> D-Glucono-1,5-lactone 6-phosphate. beta-D-Glucose 6-phosphate + NADP+ <=> D-Glucono-1,5-lactone 6-phosphate + NADPH + H+ (R02736, EC 1.1.1.363, 1.1.1.49). Catalysed by glucose-6-phosphate 1-dehydrogenase: zwf (DEH84_03445), zwf (DEH84_11870).
2. D-Glucono-1,5-lactone 6-phosphate <=> 6-Phospho-D-gluconate. D-Glucono-1,5-lactone 6-phosphate + H2O <=> 6-Phospho-D-gluconate (R02035, EC 3.1.1.31). Catalysed by 6-phosphogluconolactonase: pgl (DEH84_11865).
3. 6-Phospho-D-gluconate <=> 2-Dehydro-3-deoxy-6-phospho-D-gluconate. 6-Phospho-D-gluconate <=> 2-Dehydro-3-deoxy-6-phospho-D-gluconate + H2O (R02036, EC 4.2.1.12). Catalysed by phosphogluconate dehydratase: DEH84_11875.
4. 2-Dehydro-3-deoxy-6-phospho-D-gluconate <=> D-Glyceraldehyde 3-phosphate + Pyruvate (R05605, EC 4.1.2.14). Catalysed by 2-dehydro-3-deoxyphosphogluconate aldolase / (4S)-4-hydroxy-2-oxoglutarate aldolase: DEH84_11880.

[Catechol ortho-cleavage, catechol => 3-oxoadipate (module M00568, complete in this genome)]
1. Catechol <=> cis,cis-Muconate. Catechol + Oxygen <=> cis,cis-Muconate (R00817, EC 1.13.11.1). Catalysed by catechol 1,2-dioxygenase: DEH84_02745, catA (DEH84_15055).
2. cis,cis-Muconate <=> (S)-5-Oxo-2,5-dihydrofuran-2-acetate (R06989, EC 5.5.1.1). Catalysed by muconate cycloisomerase: DEH84_02735.
3. (S)-5-Oxo-2,5-dihydrofuran-2-acetate <=> 2-Oxo-2,3-dihydrofuran-5-acetate (R06990, EC 5.3.3.4). Catalysed by muconolactone D-isomerase: catC (DEH84_02740).
4. 2-Oxo-2,3-dihydrofuran-5-acetate <=> 3-Oxoadipate. 2-Oxo-2,3-dihydrofuran-5-acetate + H2O <=> 3-Oxoadipate (R02991, EC 3.1.1.24). Catalysed by 3-oxoadipate enol-lactonase: pcaD (DEH84_10745), DEH84_15990.

[Dissimilatory nitrate reduction, nitrate => ammonia (module M00530, complete in this genome)]
1. Nitrate => Nitrite. Reaction R00798 (DEH84_18240, narH, DEH84_09955, narI, DEH84_08805, DEH84_08800), as in step 1 of module M00529. Alternatively: Nitrate + Hydroquinone <=> Nitrite + Quinone + H2O (R09497, EC 1.7.5.1). Catalysed by nitrate reductase / nitrite oxidoreductase, alpha subunit: DEH84_18240; nitrate reductase / nitrite oxidoreductase, beta subunit: narH; nitrate reductase gamma subunit: narI. Alternatively: Reaction R03071 (DEH84_08805), as in the alternative to step 1 of module M00529.
2. Nitrite <=> Ammonia. Ammonia + 3 NAD+ + 2 H2O <=> Nitrite + 3 NADH + 3 H+ (R00787, EC 1.7.1.15, 1.7.1.4). Catalysed by nitrite reductase (NADH) large subunit: DEH84_16185; nitrite reductase (NADH) small subunit: nirD (DEH84_16190); nitrite reductase [NAD(P)H] large subunit: DEH84_09950.

[Phosphate acetyltransferase-acetate kinase pathway, acetyl-CoA => acetate (module M00579, complete in this genome)]
1. Acetyl-CoA <=> Acetyl phosphate. Acetyl-CoA + Orthophosphate <=> CoA + Acetyl phosphate (R00230, EC 2.3.1.8). Catalysed by phosphate acetyltransferase: DEH84_15035.
2. Acetyl phosphate <=> Acetate. ATP + Acetate <=> ADP + Acetyl phosphate (R00315, EC 2.7.2.1). Catalysed by acetate kinase: DEH84_15030.

[CAM (Crassulacean acid metabolism), light (module M00169, complete in this genome)]
1. (S)-Malate <=> Pyruvate + CO2. (S)-Malate + NADP+ <=> Pyruvate + CO2 + NADPH + H+ (R00216, EC 1.1.1.40). Catalysed by malate dehydrogenase (oxaloacetate-decarboxylating)(NADP+): DEH84_03960, DEH84_17060.
2. Pyruvate <=> Phosphoenolpyruvate. ATP + Pyruvate + Orthophosphate <=> AMP + Phosphoenolpyruvate + Diphosphate (R00206, EC 2.7.9.1). Catalysed by pyruvate, orthophosphate dikinase: DEH84_18000.

[Pentose phosphate pathway (Pentose phosphate cycle) (module M00004, partly present)]
1. beta-D-Glucose 6-phosphate <=> D-Glucono-1,5-lactone 6-phosphate. Reaction R02736 (zwf), as in step 1 of module M00008. Alternatively: beta-D-Glucose 6-phosphate + NAD+ <=> D-Glucono-1,5-lactone 6-phosphate + NADH + H+ (R10907, EC 1.1.1.363). Catalysed by glucose-6-phosphate 1-dehydrogenase: zwf.
2. D-Glucono-1,5-lactone 6-phosphate <=> 6-Phospho-D-gluconate. Reaction R02035 (pgl), as in step 2 of module M00008.
3. 6-Phospho-D-gluconate <=> D-Ribulose 5-phosphate. Reaction R01528 or R10221. No gene is listed for this step.
4. D-Ribulose 5-phosphate <=> D-Xylulose 5-phosphate. Reaction R01529 (DEH84_00605), as in step 13 of module M00165.
5. From the product of step 3: D-Ribulose 5-phosphate <=> D-Ribose 5-phosphate. Reaction R01056 (DEH84_09030), as in step 12 of module M00165.
6. D-Ribose 5-phosphate + D-Xylulose 5-phosphate <=> Sedoheptulose 7-phosphate + D-Glyceraldehyde 3-phosphate. Reaction R01641 (tkt), as in step 11 of module M00165.
7. Sedoheptulose 7-phosphate + D-Glyceraldehyde 3-phosphate <=> D-Erythrose 4-phosphate + D-Fructose 6-phosphate. Reaction R08575 (tal), as in step 9 of module M00165.
8. D-Erythrose 4-phosphate + D-Xylulose 5-phosphate <=> D-Fructose 6-phosphate + D-Glyceraldehyde 3-phosphate. Reaction R01067 (tkt), as in step 7 of module M00165.
9. D-Fructose 6-phosphate <=> alpha-D-Glucose 6-phosphate. alpha-D-Glucose 6-phosphate <=> D-Fructose 6-phosphate (R13199, EC 5.3.1.9). Catalysed by glucose-6-phosphate isomerase: DEH84_03455.
10. alpha-D-Glucose 6-phosphate <=> beta-D-Glucose 6-phosphate (R02739, EC 5.1.3.15, 5.3.1.9). Catalysed by glucose-6-phosphate 1-epimerase: DEH84_04650; glucose-6-phosphate isomerase: DEH84_03455.

[Reductive citrate cycle (Arnon-Buchanan cycle) (module M00173, partly present)]
1. Acetyl-CoA <=> Pyruvate. Reaction R01196 or R10866. No gene is listed for this step.
2. Pyruvate <=> Phosphoenolpyruvate. ATP + Pyruvate + H2O <=> AMP + Phosphoenolpyruvate + Orthophosphate (R00199, EC 2.7.9.2). Catalysed by pyruvate, water dikinase: DEH84_07865. Alternatively: Reaction R00206 (DEH84_18000), as in step 2 of module M00169.
3. Phosphoenolpyruvate <=> Oxaloacetate. Orthophosphate + Oxaloacetate <=> H2O + Phosphoenolpyruvate + CO2 (R00345, EC 4.1.1.31). Catalysed by phosphoenolpyruvate carboxylase: DEH84_02255.
4. Oxaloacetate <=> (S)-Malate. Reaction R00342 (DEH84_12280), as in step 8 of module M00982.
5. (S)-Malate <=> Fumarate. Reaction R01082 (DEH84_11340, DEH84_03825), as in step 7 of module M00982.
6. Fumarate <=> Succinate. Reaction R02164 (DEH84_12260, sdhB, sdhC, sdhD), as in step 6 of module M00982.
7. Succinate <=> Succinyl-CoA. ATP + Succinate + CoA <=> ADP + Orthophosphate + Succinyl-CoA (R00405, EC 6.2.1.5). Catalysed by succinyl-CoA synthetase alpha subunit: DEH84_02365; succinyl-CoA synthetase beta subunit: DEH84_02360.
8. Succinyl-CoA <=> 2-Oxoglutarate. Reaction R01197. No gene is listed for this step.
9. 2-Oxoglutarate <=> Isocitrate. Isocitrate + NADP+ <=> 2-Oxoglutarate + CO2 + NADPH + H+ (R00267, EC 1.1.1.42). Catalysed by isocitrate dehydrogenase: DEH84_06555.
10. Isocitrate <=> cis-Aconitate. Isocitrate <=> cis-Aconitate + H2O (R01900, EC 4.2.1.3). Catalysed by aconitate hydratase: acnA; aconitate hydratase 2 / 2-methylisocitrate dehydratase: acnB.
11. cis-Aconitate <=> Citrate. Citrate <=> cis-Aconitate + H2O (R01325, EC 4.2.1.3). Catalysed by aconitate hydratase: acnA; aconitate hydratase 2 / 2-methylisocitrate dehydratase: acnB.
12. Citrate <=> (3S)-Citryl-CoA. Reaction R01322. No gene is listed for this step.
13. (3S)-Citryl-CoA <=> Oxaloacetate + Acetyl-CoA. Reaction R00354. No gene is listed for this step.

[Dimethylsulfoniopropionate (DMSP) degradation, demethylation pathway, DMSP => methanethiol (module M00990, partly present)]
1. S,S-Dimethyl-beta-propiothetin <=> 3-(Methylthio)propanoate. Reaction R10333. No gene is listed for this step.
2. 3-(Methylthio)propanoate <=> 3-(Methylthio)propanoyl-CoA. ATP + 3-(Methylthio)propanoate + CoA <=> AMP + Diphosphate + 3-(Methylthio)propanoyl-CoA (R10820, EC 6.2.1.44). Catalysed by 3-(methylthio)propionyl---CoA ligase: DEH84_04275, DEH84_05400, DEH84_13235.
3. 3-(Methylthio)propanoyl-CoA <=> 3-(Methylthio)acryloyl-CoA. 3-(Methylthio)propanoyl-CoA + Acceptor <=> 3-(Methylthio)acryloyl-CoA + Reduced acceptor (R11130, EC 1.3.99.41). Catalysed by 3-(methylsulfanyl)propanoyl-CoA dehydrogenase: DEH84_01700, DEH84_01745, DEH84_10090, DEH84_13250.
4. 3-(Methylthio)acryloyl-CoA <=> Methanethiol + Acetaldehyde. Reaction R10936. No gene is listed for this step.

[Further reactions]
* Acetyl-CoA <=> Malonyl-CoA. ATP + Acetyl-CoA + HCO3- <=> ADP + Orthophosphate + Malonyl-CoA (R00742, EC 6.4.1.2). Catalysed by acetyl-CoA carboxylase, biotin carboxylase subunit: accC (DEH84_14890); acetyl-CoA carboxylase carboxyl transferase subunit alpha: DEH84_06610; acetyl-CoA carboxylase carboxyl transferase subunit beta: DEH84_12190; acetyl-CoA carboxylase biotin carboxyl carrier protein: DEH84_14885.
* 3-Hydroxypropionyl-CoA <=> Propenoyl-CoA. 3-Hydroxypropionyl-CoA <=> Propenoyl-CoA + H2O (R03045, EC 4.2.1.17). Catalysed by enoyl-CoA hydratase: DEH84_14475; 3-hydroxyacyl-CoA dehydrogenase / enoyl-CoA hydratase / 3-hydroxybutyryl-CoA epimerase: DEH84_16665.
* Propenoyl-CoA <=> Propanoyl-CoA. Propanoyl-CoA + NADP+ <=> Propenoyl-CoA + NADPH + H+ (R00919, EC 1.3.1.-). Catalysed by acrylyl-CoA reductase (NADPH): DEH84_00260.
* Crotonoyl-CoA <=> (S)-3-Hydroxybutanoyl-CoA. (S)-3-Hydroxybutanoyl-CoA <=> Crotonoyl-CoA + H2O (R03026, EC 4.2.1.17). Catalysed by enoyl-CoA hydratase: DEH84_14475; 3-hydroxyacyl-CoA dehydrogenase / enoyl-CoA hydratase / 3-hydroxybutyryl-CoA epimerase: DEH84_16665.
* (S)-3-Hydroxybutanoyl-CoA <=> Acetoacetyl-CoA. (S)-3-Hydroxybutanoyl-CoA + NAD+ <=> Acetoacetyl-CoA + NADH + H+ (R01975, EC 1.1.1.35). Catalysed by 3-hydroxyacyl-CoA dehydrogenase / enoyl-CoA hydratase / 3-hydroxybutyryl-CoA epimerase: DEH84_16665; 3-hydroxyacyl-CoA dehydrogenase: DEH84_01750, DEH84_02140, DEH84_05505, DEH84_15690.
* Acetoacetyl-CoA <=> Acetyl-CoA. 2 Acetyl-CoA <=> CoA + Acetoacetyl-CoA (R00238, EC 2.3.1.16, 2.3.1.9). Catalysed by acetyl-CoA C-acetyltransferase: DEH84_02145, DEH84_02235, DEH84_09305, DEH84_11610, DEH84_12005, DEH84_15695, DEH84_16670; acetyl-CoA acyltransferase: DEH84_01755.
* Acetoacetyl-CoA <=> (R)-3-Hydroxybutanoyl-CoA. (R)-3-Hydroxybutanoyl-CoA + NADP+ <=> Acetoacetyl-CoA + NADPH + H+ (R01977, EC 1.1.1.36). Catalysed by acetoacetyl-CoA reductase: DEH84_11605.
* Oxaloacetate + Acetyl-CoA <=> Citrate. Citrate + CoA <=> Acetyl-CoA + H2O + Oxaloacetate (R00351, EC 2.3.3.1, 2.3.3.5). Catalysed by citrate synthase: gltA (DEH84_12245); 2-methylcitrate synthase: DEH84_12305.
* Isocitrate <=> Oxalosuccinate. Isocitrate + NADP+ <=> Oxalosuccinate + NADPH + H+ (R01899, EC 1.1.1.42). Catalysed by isocitrate dehydrogenase: DEH84_06555.
* Oxalosuccinate <=> 2-Oxoglutarate. Oxalosuccinate <=> 2-Oxoglutarate + CO2 (R00268, EC 1.1.1.42). Catalysed by isocitrate dehydrogenase: DEH84_06555.
* 2-Oxoglutarate <=> L-Glutamate. L-Glutamate + NADP+ + H2O <=> 2-Oxoglutarate + Ammonia + NADPH + H+ (R00248, EC 1.4.1.13, 1.4.1.3, 1.4.1.4). Catalysed by glutamate dehydrogenase (NAD(P)+): DEH84_12025, DEH84_13175, DEH84_16540; glutamate dehydrogenase (NADP+): DEH84_17620; glutamate synthase (NADPH) large chain: DEH84_03405; glutamate synthase (NADPH) small chain: gltD (DEH84_03410).
* 5-Oxopentanoate <=> Glutarate. 5-Oxopentanoate + NAD+ + H2O <=> Glutarate + NADH + H+ (R02401, EC 1.2.1.20). Catalysed by succinate-semialdehyde dehydrogenase / glutarate-semialdehyde dehydrogenase: DEH84_05945, DEH84_16535, DEH84_18565.
* Glutaryl-CoA <=> Crotonoyl-CoA. Glutaryl-CoA + Electron-transferring flavoprotein <=> Crotonoyl-CoA + Reduced electron-transferring flavoprotein + CO2 (R02488, EC 1.3.8.6). Catalysed by glutaryl-CoA dehydrogenase: DEH84_15650, DEH84_15710.
* Glycine <=> L-Serine. 5,10-Methylenetetrahydrofolate + Glycine + H2O <=> Tetrahydrofolate + L-Serine (R00945, EC 2.1.2.1). Catalysed by glycine hydroxymethyltransferase: glyA (DEH84_03220).
* 2-Phospho-D-glycerate <=> Phosphoenolpyruvate. 2-Phospho-D-glycerate <=> Phosphoenolpyruvate + H2O (R00658, EC 4.2.1.11). Catalysed by enolase 1/2/3: DEH84_09770.
* 5-Carboxy-2-pentenoyl-CoA <=> (3S)-3-Hydroxyadipyl-CoA. 5-Carboxy-2-pentenoyl-CoA + H2O <=> (3S)-3-Hydroxyadipyl-CoA (R06942, EC 4.2.1.17). Catalysed by enoyl-CoA hydratase: DEH84_14475; 3-hydroxyacyl-CoA dehydrogenase / enoyl-CoA hydratase / 3-hydroxybutyryl-CoA epimerase: DEH84_16665.
* (3S)-3-Hydroxyadipyl-CoA <=> 3-Oxoadipyl-CoA. (3S)-3-Hydroxyadipyl-CoA + NAD+ <=> 3-Oxoadipyl-CoA + NADH + H+ (R06941, EC 1.1.1.35). Catalysed by 3-hydroxyacyl-CoA dehydrogenase / enoyl-CoA hydratase / 3-hydroxybutyryl-CoA epimerase: DEH84_16665.
* 3-Oxoadipyl-CoA <=> Succinyl-CoA. Succinyl-CoA + Acetyl-CoA <=> CoA + 3-Oxoadipyl-CoA (R00829, EC 2.3.1.16, 2.3.1.174). Catalysed by acetyl-CoA acyltransferase: DEH84_01755; 3-oxoadipyl-CoA thiolase: pcaF (DEH84_10780), pcaF (DEH84_14465).
* CO2 <=> Formylmethanofuran. Formylmethanofuran + 2 Oxidized ferredoxin + H2O <=> Methanofuran + 2 Reduced ferredoxin + CO2 + 2 H+ (R03015, EC 1.2.7.12). Catalysed by formylmethanofuran dehydrogenase subunit A: DEH84_18930; formylmethanofuran dehydrogenase subunit B: DEH84_18935; formylmethanofuran dehydrogenase subunit C: DEH84_18920.
* Formylmethanofuran <=> 5-Formyl-5,6,7,8-tetrahydromethanopterin. Formylmethanofuran + 5,6,7,8-Tetrahydromethanopterin <=> Methanofuran + 5-Formyl-5,6,7,8-tetrahydromethanopterin (R03390, EC 2.3.1.101). Catalysed by formylmethanofuran--tetrahydromethanopterin N-formyltransferase: fhcD (DEH84_18925).
* 5-Formyl-5,6,7,8-tetrahydromethanopterin <=> 5,10-Methenyltetrahydromethanopterin. 5,10-Methenyltetrahydromethanopterin + H2O <=> 5-Formyl-5,6,7,8-tetrahydromethanopterin + H+ (R03464, EC 3.5.4.27). Catalysed by methenyltetrahydromethanopterin cyclohydrolase: DEH84_18995.
* Acetate <=> Acetyl-CoA. ATP + Acetate + CoA <=> AMP + Diphosphate + Acetyl-CoA (R00235, EC 6.2.1.1). Catalysed by acetyl-CoA synthetase: acs (DEH84_11330).
* 10-Formyltetrahydrofolate <=> 5,10-Methenyltetrahydrofolate. 5,10-Methenyltetrahydrofolate + H2O <=> 10-Formyltetrahydrofolate + H+ (R01655, EC 3.5.4.9). Catalysed by methylenetetrahydrofolate dehydrogenase (NADP+) / methenyltetrahydrofolate cyclohydrolase: DEH84_09045.
* 5,10-Methenyltetrahydrofolate <=> 5,10-Methylenetetrahydrofolate. 5,10-Methylenetetrahydrofolate + NADP+ <=> 5,10-Methenyltetrahydrofolate + NADPH (R01220, EC 1.5.1.5). Catalysed by methylenetetrahydrofolate dehydrogenase (NADP+) / methenyltetrahydrofolate cyclohydrolase: DEH84_09045.
* 5,10-Methylenetetrahydrofolate <=> 5-Methyltetrahydrofolate. 5-Methyltetrahydrofolate + NAD+ <=> 5,10-Methylenetetrahydrofolate + NADH + H+ (R07168, EC 1.5.1.54). Catalysed by methylenetetrahydrofolate reductase (NADH): metF (DEH84_17100).
* (2R)-3-Sulfolactate <=> 3-Sulfopyruvate. (2R)-3-Sulfolactate + NAD+ <=> 3-Sulfopyruvate + NADH + H+ (R07136, EC 1.1.1.37). Catalysed by malate dehydrogenase: DEH84_12280.
* L-Aspartate <=> 4-Phospho-L-aspartate. ATP + L-Aspartate <=> ADP + 4-Phospho-L-aspartate (R00480, EC 2.7.2.4). Catalysed by aspartate kinase: DEH84_06620.
* 4-Phospho-L-aspartate <=> L-Aspartate 4-semialdehyde. L-Aspartate 4-semialdehyde + Orthophosphate + NADP+ <=> 4-Phospho-L-aspartate + NADPH + H+ (R02291, EC 1.2.1.11). Catalysed by aspartate-semialdehyde dehydrogenase: asd (DEH84_12220).
* 3-Oxopropanoate <=> Acetyl-CoA. 3-Oxopropanoate + CoA + NAD+ <=> Acetyl-CoA + CO2 + NADH + H+ (R00705, EC 1.2.1.18, 1.2.1.27). Catalysed by malonate-semialdehyde dehydrogenase (acetylating) / methylmalonate-semialdehyde dehydrogenase: mmsA (DEH84_03545).
* 3-Oxopropanoate <=> Acetyl-CoA. 3-Oxopropanoate + CoA + NADP+ <=> Acetyl-CoA + CO2 + NADPH + H+ (R00706, EC 1.2.1.18). Catalysed by malonate-semialdehyde dehydrogenase (acetylating) / methylmalonate-semialdehyde dehydrogenase: mmsA.
* Sulfate <=> Adenylyl sulfate. ATP + Sulfate <=> Diphosphate + Adenylyl sulfate (R00529, EC 2.7.7.4). Catalysed by sulfate adenylyltransferase subunit 1: DEH84_06455; sulfate adenylyltransferase subunit 2: DEH84_06460.
* 3'-Phosphoadenylyl sulfate <=> Sulfite. Thioredoxin + 3'-Phosphoadenylyl sulfate <=> Thioredoxin disulfide + Sulfite + Adenosine 3',5'-bisphosphate (R02021, EC 1.8.4.8). Catalysed by phosphoadenosine phosphosulfate reductase: DEH84_06465.
* Sulfite <=> Hydrogen sulfide. Hydrogen sulfide + 3 NADP+ + 3 H2O <=> Sulfite + 3 NADPH + 3 H+ (R00858, EC 1.8.1.2). Catalysed by sulfite reductase (NADPH) hemoprotein beta-component: DEH84_06475.
* Nitrite <=> Ammonia. Ammonia + 3 NADP+ + 2 H2O <=> Nitrite + 3 NADPH + 3 H+ (R00789, EC 1.7.1.4). Catalysed by nitrite reductase [NAD(P)H] large subunit: DEH84_09950.
* Acetaldehyde <=> Acetate. Acetaldehyde + NAD+ + H2O <=> Acetate + NADH + H+ (R00710, EC 1.2.1.3). Catalysed by aldehyde dehydrogenase (NAD+): DEH84_04290.
* Acetaldehyde <=> Acetate. Acetaldehyde + NADP+ + H2O <=> Acetate + NADPH + H+ (R00711, EC 1.2.1.-). Catalysed by aldehyde dehydrogenase: DEH84_12405.
* Succinate <=> Succinyl-CoA. Succinyl-CoA + Acetate <=> Acetyl-CoA + Succinate (R10343, EC 2.8.3.18). Catalysed by succinyl-CoA:acetate CoA-transferase: DEH84_00500.
* (S)-Malate <=> Glyoxylate. (S)-Malate + CoA <=> Acetyl-CoA + H2O + Glyoxylate (R00472, EC 2.3.3.9). Catalysed by malate synthase: DEH84_01130.
* Pyruvate <=> Phosphoenolpyruvate. ATP + Pyruvate <=> ADP + Phosphoenolpyruvate (R00200, EC 2.7.1.40). Catalysed by pyruvate kinase: pyk (DEH84_01345).
* Pyruvate <=> Acetyl-CoA. Pyruvate + CoA + NAD+ <=> Acetyl-CoA + CO2 + NADH + H+ (R00209, EC 1.2.1.104). Catalysed by pyruvate dehydrogenase E1 component: aceE (DEH84_09060); dihydrolipoyl dehydrogenase: lpdA (DEH84_08945), lpdA (DEH84_09070); pyruvate dehydrogenase E2 component (dihydrolipoyllysine-residue acetyltransferase): aceF (DEH84_09065).
* Succinate semialdehyde <=> Succinate. Succinate semialdehyde + NAD+ + H2O <=> Succinate + NADH + H+ (R00713, EC 1.2.1.16). Catalysed by succinate-semialdehyde dehydrogenase / glutarate-semialdehyde dehydrogenase: DEH84_05945, DEH84_16535, DEH84_18565.
* Succinate semialdehyde <=> Succinate. Succinate semialdehyde + NADP+ + H2O <=> Succinate + NADPH + H+ (R00714, EC 1.2.1.16, 1.2.1.79). Catalysed by succinate-semialdehyde dehydrogenase / glutarate-semialdehyde dehydrogenase: DEH84_05945, DEH84_16535, DEH84_18565.
* 4-Methylcatechol <=> 3-Methyl-cis,cis-hexadienedioate. 4-Methylcatechol + Oxygen <=> 3-Methyl-cis,cis-hexadienedioate (R05299, EC 1.13.11.1). Catalysed by catechol 1,2-dioxygenase: DEH84_02745, catA.
* 3-Methyl-cis,cis-hexadienedioate <=> 3-Methylmuconolactone (R09229, EC 5.5.1.1). Catalysed by muconate cycloisomerase: DEH84_02735.
* Oxaloacetate <=> Phosphoenolpyruvate. GTP + Oxaloacetate <=> GDP + Phosphoenolpyruvate + CO2 (R00431, EC 4.1.1.32). Catalysed by phosphoenolpyruvate carboxykinase (GTP): DEH84_15805.
* Oxaloacetate <=> Phosphoenolpyruvate. ITP + Oxaloacetate <=> IDP + Phosphoenolpyruvate + CO2 (R00726, EC 4.1.1.32). Catalysed by phosphoenolpyruvate carboxykinase (GTP): DEH84_15805.
* L-Glutamate <=> L-Glutamine. 2 L-Glutamate + NADP+ <=> L-Glutamine + 2-Oxoglutarate + NADPH + H+ (R00114, EC 1.4.1.13). Catalysed by glutamate synthase (NADPH) large chain: DEH84_03405; glutamate synthase (NADPH) small chain: gltD.
* L-Glutamate <=> 2-Oxoglutarate. L-Glutamate + NAD+ + H2O <=> 2-Oxoglutarate + Ammonia + NADH + H+ (R00243, EC 1.4.1.3). Catalysed by glutamate dehydrogenase (NAD(P)+): DEH84_12025, DEH84_13175, DEH84_16540.
